One subsystem of Clostridium_innocuum_HFG2 (aitorres2/Analysis-of-Metabolic-Interactions-in-a-Synthetic-Consortium-Including-Butyrogenic-Gut-Microbes), a genome-scale metabolic model of [Clostridium] innocuum: 8 reactions and 6 genes.

1. N-Acetyl-D-glucosamine-6-phosphate amidohydrolase, EC 3.5.1.25, 3.5.1.80
   H2O + N-Acetyl-D-glucosamine 6-phosphate -> Acetate + D-Glucosamine phosphate  (cytosol)
   Genes: contig_9_228183_227107

2. N-Acetyl-D-galactosamine 6-phosphate amidohydrolase, EC 3.5.1.25, 3.5.1.80
   H2O + N-Acetyl-D-galactosamine 6-phosphate <-> Acetate + D-Galactosamine 6-phosphate  (cytosol)
   Genes: contig_9_228183_227107

3. D-Glucosamine 1-phosphate 1,6-phosphomutase, EC 5.4.2.10
   D-Glucosamine1-phosphate <-> D-Glucosamine phosphate  (cytosol)
   Genes: contig_46_182143_180818

4. Acetyl-CoA:D-glucosamine-1-phosphate N-acetyltransferase, EC 2.3.1.157
   Acetyl-CoA + D-Glucosamine1-phosphate -> H+ + CoA + N-Acetyl-D-glucosamine1-phosphate  (cytosol)
   Genes: contig_56_190951_192300

5. UTP:N-acetyl-alpha-D-glucosamine-1-phosphate uridylyltransferase, EC 2.7.7.23
   UTP + N-Acetyl-D-glucosamine1-phosphate <-> PPi + UDP-N-acetylglucosamine  (cytosol)
   Genes: contig_56_190951_192300

6. Phosphoenolpyruvate:UDP-N-acetyl-D-glucosamine 1-carboxyvinyl-transferase, EC 2.5.1.7
   Phosphoenolpyruvate + UDP-N-acetylglucosamine -> Phosphate + UDP-N-acetylglucosamine enolpyruvate  (cytosol)
   Genes: contig_39_3621_4862

7. UDP-N-acetylmuramate:NADP+ oxidoreductase, EC 1.3.1.98, 1.1.1.158
   H+ + NADH + UDP-N-acetylglucosamine enolpyruvate -> NAD + UDP-MurNAc  (cytosol)
   Genes: contig_5_62109_61213 or contig_5_147492_146620

8. UDP-N-acetylmuramate:NADP+ oxidoreductase, EC 1.3.1.98, 1.1.1.158
   H+ + NADPH + UDP-N-acetylglucosamine enolpyruvate -> NADP + UDP-MurNAc  (cytosol)
   Genes: contig_5_62109_61213 or contig_5_147492_146620

Subsystem: peptidoglycan recycling I